Pathway: Glycerolipid metabolism - Pseudomonas paraeruginosa
KEGG pathway ppaa00561
Organism: Pseudomonas paraeruginosa (Prokaryotes > Bacteria > other Gammaproteobacteria > Pseudomonas)
Derived from the reference map by orthology, which does not show that the pathway is active here.
Only part of this genome's gene assignments is listed here.
Class: Metabolism > Lipid metabolism

## Acylglycerol degradation (module M00098, partly present)
1. Triacylglycerol => 1,2-Diacyl-sn-glycerol. Triacylglycerol + H2O <=> 1,2-Diacyl-sn-glycerol + Fatty acid (R02250, EC 3.1.1.3). Catalysed by triacylglycerol lipase: B7D75_24085.
2. 1,2-Diacyl-sn-glycerol => 1-Acylglycerol. 1,2-Diacyl-sn-glycerol + H2O <=> 1-Acylglycerol + Fatty acid (R02687, EC 3.1.1.3). Catalysed by triacylglycerol lipase: B7D75_24085.
3. 1-Acylglycerol => Glycerol. Reaction R01351.

## Further reactions
- sn-Glycerol 3-phosphate => 1-Acyl-sn-glycerol 3-phosphate. sn-Glycerol 3-phosphate + Acyl-CoA <=> 1-Acyl-sn-glycerol 3-phosphate + CoA (R00851, EC 2.3.1.15). Catalysed by glycerol-3-phosphate O-acyltransferase: B7D75_06785.
- 1-Acyl-sn-glycerol 3-phosphate => Phosphatidate. Phosphatidate + CoA <=> 1-Acyl-sn-glycerol 3-phosphate + Acyl-CoA (R02241, EC 2.3.1.51). Catalysed by 1-acyl-sn-glycerol-3-phosphate acyltransferase: B7D75_00025.
- Glycerol => sn-Glycerol 3-phosphate. ATP + Glycerol <=> ADP + sn-Glycerol 3-phosphate (R00847, EC 2.7.1.30). Catalysed by glycerol kinase: glpK (B7D75_07255), glpK (B7D75_07270).
- Acyl phosphate + sn-Glycerol 3-phosphate => 1-Acyl-sn-glycerol 3-phosphate. Acyl phosphate + sn-Glycerol 3-phosphate <=> 1-Acyl-sn-glycerol 3-phosphate + Orthophosphate (R12241, EC 2.3.1.275). Catalysed by acyl phosphate:glycerol-3-phosphate acyltransferase: B7D75_02930.
- 1,2-Diacyl-sn-glycerol => Phosphatidate. ATP + 1,2-Diacyl-sn-glycerol <=> ADP + Phosphatidate (R02240, EC 2.7.1.107). Catalysed by diacylglycerol kinase (ATP): B7D75_07140.
- D-Glyceraldehyde <=> D-Glycerate. D-Glyceraldehyde + NAD+ + H2O <=> D-Glycerate + NADH + H+ (R01752, EC 1.2.1.3). Catalysed by aldehyde dehydrogenase (NAD+): B7D75_17815, B7D75_25485.
- Glycerol <=> D-Glyceraldehyde. Glycerol + NADP+ <=> D-Glyceraldehyde + NADPH + H+ (R01041, EC 1.1.1.2). Catalysed by alcohol dehydrogenase (NADP+): B7D75_13590.
- Acyl-[acyl-carrier protein] => Acyl phosphate. Acyl-[acyl-carrier protein] + Orthophosphate <=> Acyl phosphate + Acyl-carrier protein (R12240, EC 2.3.1.274). Catalysed by phosphate acyltransferase: B7D75_10335.
